One subsystem of AGORA 1.03 Enterobacter hormaechei YT3, a genome-scale metabolic model of Enterobacter hormaechei YT3: 9 reactions and 9 genes.

1. 8-amino-7-oxononanoate synthase, EC 2.3.1.47
   L-alanine + proton + Pimeloyl-CoA <-> 8-Amino-7-oxononanoate + carbon dioxide + Coenzyme A  (cytosol)
   Genes: g.31510.CDS.4043

2. adenosylmethionine-8-amino-7-oxononanoate transaminase, EC 2.6.1.62
   8-Amino-7-oxononanoate + S-Adenosyl-L-methionine <-> S-Adenosyl-4-methylthio-2-oxobutanoate + 7,8-Diaminononanoate  (cytosol)
   Genes: g.31510.CDS.3952

3. dethiobiotin synthase, EC 6.3.3.3
   ATP + carbon dioxide + 7,8-Diaminononanoate -> ADP + Dethiobiotin + 3 proton + hydrogenphosphate  (cytosol)
   Genes: g.31510.CDS.4149

4. Biotin synthase, EC 2.8.1.6
   S-Adenosyl-L-methionine + Dethiobiotin + Sulfur -> Biotin + 5-Deoxyadenosine + proton + L-methionine  (cytosol)
   Genes: g.31510.CDS.4024

5. biotin-[acetyl-CoA-carboxylase] ligase, irreversible
   Biotinyl-5-AMP + Diphosphate -> ATP + Biotin + proton  (cytosol)
   Genes: g.31510.CDS.2934

6. Biotin sulfoxide reductase
   d-biotin d-sulfoxide + proton + Nicotinamide adenine dinucleotide - reduced -> Biotin + Water + Nicotinamide adenine dinucleotide  (cytosol)
   Genes: g.31510.CDS.1832

7. Biotin sulfoxide reductase, EC 1.-.-.-
   d-biotin d-sulfoxide + proton + Nicotinamide adenine dinucleotide phosphate - reduced -> Biotin + Water + Nicotinamide adenine dinucleotide phosphate  (cytosol)
   Genes: g.31510.CDS.1832

8. biotin-carboxyl-carrier-protein:carbon-dioxide ligase (ADP-forming)
   Holocarboxylase (biotin covalent bound to Lys residue of apoC) + ATP + Bicarbonate -> ADP + Carboxybiotin-carboxyl-carrier protein + proton + hydrogenphosphate  (cytosol)
   Genes: g.31510.CDS.2934 and g.31510.CDS.3738 and g.31510.CDS.2934 and g.31510.CDS.3610

9. Biotinidase (Biotin), EC 3.5.1.12
   Biocytin + Water -> Biotin + L-lysinium(1+)  (cytosol)
   Genes: g.31510.CDS.3028

Genes: g.31510.CDS.3952, g.31510.CDS.4043, g.31510.CDS.2934, g.31510.CDS.1832, g.31510.CDS.3738, g.31510.CDS.3610, g.31510.CDS.3028, g.31510.CDS.4024, g.31510.CDS.4149

Subsystem: Biotin metabolism